DL (cumbof/muODE): L-threonine degradation IV
Organism: an organism or community that the file does not name
4 reactions and 1 gene.

- L-Threonine => Acetaldehyde + Glycine in the cytosol. L-threonine acetaldehyde-lyase (glycine-forming) (EC 4.1.2.48, 4.1.2.5), no gene assigned.
- L-Allothreonine <=> Acetaldehyde + Glycine in the cytosol. L-Allothreonine acetaldehyde-lyase (EC 4.1.2.48, 4.1.2.5), no gene assigned.
- NAD + CoA + Acetaldehyde <=> H+ + NADH + Acetyl-CoA in the cytosol. acetaldehyde:NAD+ oxidoreductase (CoA-acetylating) (EC 1.2.1.10), encoded by CP102280_1_472.
- NAD + CoA + Butanal <=> H+ + NADH + Butyryl-CoA in the cytosol. butanal:NAD+ oxidoreductase (CoA-acylating) (EC 1.2.1.57), encoded by CP102280_1_472.